# beta-Lactam resistance - Klebsiella sp. X13
KEGG pathway rao01501
Organism: Klebsiella sp. X13 (Prokaryotes > Bacteria > Enterobacteria > Klebsiella)
Genes are placed on KEGG's reference pathway by orthology. The organism may not use every step.
Class: Human Diseases > Drug resistance: antimicrobial

The beta-lactam antibiotics are the most widely used group of antibiotics, which exert their effect by interfering with the structural crosslinking of peptidoglycans in bacterial cell walls. Over the past decades, a rapid increase in the number of beta-lactam-resistant clinical isolates is observed. Bacterial resistance to beta-lactam antibiotics can be achieved by any of the following strategies: producing inactivating enzymes called beta-lactamases, altering the beta-lactam targets of penicillin-binding proteins (PBPs), reducing transport of beta-lactams into the periplasmic space via changes in porins, and using the mechanisms for exclusion of beta-lactams by way of efflux pumps. Resistance may result from intrinsic properties of organisms, through gene mutations, and through plasmid- and transposon-specified genes.

Interactions and regulation (reference wiring, genes placed by orthology):
Key: -> activation, -| inhibition, => induced expression, =| repressed expression, --- binding, -+- dissociation, ..> indirect effect, -/- lost interaction, ... state change.
DSD31_08995 [ompF]/DSD31_16740 [ompF] -> beta-Lactam antibiotics
beta-Lactam antibiotics -| DSD31_01935 [mrcA]; mrdA/DSD31_18260 [mrdA]; DSD31_09535 [ftsI]/DSD31_21445 [ftsI]; the complex of DSD31_00385 [acrB]/DSD31_18815 [acrB]/DSD31_19575 [acrB] + DSD31_00390 [acrA]/DSD31_18820 [acrA]/DSD31_19570 [acrA] + DSD31_03535 [tolC] group (DSD31_03535 [tolC], DSD31_00380 [oprM], DSD31_08035 [oprM], DSD31_14080 [oprM])
beta-Lactam antibiotics -> DSD31_19830 [ampG]; DSD31_10390 [oppA] group (DSD31_10390 [oppA], DSD31_14630 [oppA], DSD31_16555 [oppA], DSD31_10395 [oppB], DSD31_10400 [oppC], DSD31_10405 [oppD], DSD31_10410 [oppF]) (indirect effect)
DSD31_10390 [oppA] group -> DSD31_15740 [nagZ] (indirect effect)
DSD31_19830 [ampG] -> DSD31_15740 [nagZ] (indirect effect)
DSD31_07720 [ompC] -> beta-Lactam antibiotics
DSD31_12130 [penP] -| beta-Lactam antibiotics

Genes:
DSD31_08995: hypothetical protein [K09476]
DSD31_16740: phosphoporin PhoE [K09476]
DSD31_07720: porin OmpC [K09475]
DSD31_19830: muropeptide transporter AmpG [K08218]
DSD31_15740: beta-N-acetylhexosaminidase [K01207; EC 3.2.1.52]
DSD31_10390: oligopeptide ABC transporter substrate-binding protein OppA [K15580]
DSD31_14630: oligopeptide ABC transporter substrate-binding protein OppA [K15580]
DSD31_16555: oligopeptide ABC transporter substrate-binding protein OppA [K15580]
DSD31_10395: oligopeptide ABC transporter permease OppB [K15581]
DSD31_10400: oligopeptide ABC transporter permease OppC [K15582]
DSD31_10405: oligopeptide ABC transporter ATP-binding protein OppD [K15583]
DSD31_10410: oligopeptide ABC transporter ATP-binding protein OppF [K10823]
DSD31_12130: class [K17836; EC 3.5.2.6]
DSD31_00390: efflux RND transporter periplasmic adaptor subunit [K03585]
DSD31_18820: efflux RND transporter periplasmic adaptor subunit [K03585]
DSD31_19570: multidrug efflux pump subunit AcrA [K03585]
DSD31_00385: multidrug efflux RND transporter permease subunit [K18138]
DSD31_18815: hydrophobe/amphiphile efflux-1 family RND transporter [K18138]
DSD31_19575: multidrug efflux RND transporter permease subunit [K18138]
DSD31_00380: TolC family protein [K18139]
DSD31_08035: multidrug resistance outer membrane protein MdtQ [K18139]
DSD31_14080: transporter [K18139]
DSD31_03535: outer membrane channel protein TolC [K12340]
DSD31_01935: carboxypeptidase/penicillin-binding protein 1A [K05366; EC 2.4.99.28, 3.4.16.4]
mrdA (DSD31_13100): penicillin-binding protein 2 [K05515; EC 3.4.16.4]
DSD31_18260: penicillin-binding protein 2 [K05515; EC 3.4.16.4]
DSD31_09535: peptidoglycan glycosyltransferase FtsI [K03587; EC 3.4.16.4]
DSD31_21445: peptidoglycan glycosyltransferase FtsI [K03587; EC 3.4.16.4]
